SRR9205581.asm1 (Gibbons-Lab/2021_microbiome_course_data): Reactions with no subsystem
Organism: an organism or community that the file does not name
46 reactions and 27 genes.

reaction | equation | compartment | EC | gene rule | PMID
Aryl alcohol dehydrogenase | NADH + Phenylacetaldehyde <=> NAD+ + Phenylethyl alcohol | cytosol | - | - | -
Phosphoadenylyl selenate reductase  thioredoxin | 3'-Phosphoadenylylselenate + Reduced thioredoxin => 2 H+ + Adenosine 3',5'-bisphosphate + Selenite + Oxidized thioredoxin | cytosol | - | k141_22_120 | -
Phosphomethylpyrimidine synthase | 5-amino-1-(5-phospho-D-ribosyl)imidazole + S-Adenosyl-L-methionine => 4-Amino-2-methyl-5-phosphomethylpyrimidine + Carbon monoxide + 5'-Deoxyadenosine + Formate + H+ + L-Methionine | cytosol | - | k141_37_307 | -
4-amino-5-hydroxymethyl-2-methylpyrimidine 5-phosphotransferase (ATP) | 4-Amino-2-methyl-5-phosphomethylpyrimidine + ATP => 2-Methyl-4-amino-5-hydroxymethylpyrimidine diphosphate + ADP + H+ | cytosol | - | - | -
Biomass reaction | 0.000223 10-Formyltetrahydrofolate + 0.513689 L-Alanine + 0.000223 S-Adenosyl-L-methionine + 0.295792 L-Arginine + 0.241055 L-Asparagine + 0.241055 L-Aspartate + 54.1248 ATP + 0.005205 Calcium + 0.005205 Chloride + 0.000576 CoA + 0.0001 Co2+ + 0.133508 CTP + 0.000709 Copper + 0.09158 L-Cysteine + 0.026166 DATP + 0.027017 DCTP + 0.027017 DGTP + 0.026166 DTTP + 0.000223 FAD + 0.006715 Fe2+ + 0.007808 Iron (Fe3+) + 0.26316 L-Glutamine + 0.26316 L-Glutamate + 0.612638 Glycine + 0.215096 GTP + 48.6015 H2O + 0.094738 L-Histidine + 0.290529 L-Isoleucine + 0.195193 Potassium + 0.450531 L-Leucine + 0.343161 L-Lysine + 0.153686 L-Methionine + 0.008675 Magnesium + 0.000223 5,10-Methylenetetrahydrofolate + 0.000691 Manganese + 0.0001 Menaquinol 8 + 0.001831 NAD+ + 0.000447 NADP+ + 0.185265 L-Phenylalanine + 0.221055 L-Proline + 0.000223 Pyridoxal 5'-phosphate + 0.000223 Riboflavin C17H20N4O6 + 0.215792 L-Serine + 0.004338 Sulfate + 0.000223 5,6,7,8-Tetrahydrofolate + 0.000223 Thiamine diphosphate + 0.253687 L-Threonine + 0.056843 L-Tryptophan + 0.137896 L-Tyrosine + 0.1 Undecaprenyl-diphospho-N-acetylmuramoyl-(N-acetylglucosamine)-L-ala-D-glu-meso-2,6-diaminopimeloyl-D-ala-D-ala + 0.144104 UTP + 0.423162 L-Valine + 0.000341 Zinc => 53.95 ADP + 53.95 H+ + 53.9457 Phosphate + 0.773903 Diphosphate | cytosol | - | - | -
Anthranilate synthase (NH3) | Chorismate + Ammonia => Anthranilate + H2O + Pyruvate | cytosol | - | k141_39_196 | -
Pyruvate acetaldehydetransferase (decarboxylating) | 2 H+ + Pyruvate + Thiamine diphosphate => 2-(alpha-Hydroxyethyl)thiamine diphosphate + CO2 | cytosol | - | k141_39_74 | -
2-aceto-2-hydroxybutanoate synthase | 2-(alpha-Hydroxyethyl)thiamine diphosphate + 2-Oxobutanoate => (S)-2-Aceto-2-hydroxybutanoate + H+ + Thiamine diphosphate | cytosol | - | k141_39_74 | -
PDC | 2-(alpha-Hydroxyethyl)thiamine diphosphate <=> Acetaldehyde + Thiamine diphosphate | cytosol | - | - | -
Acetolactate synthase | 2-(alpha-Hydroxyethyl)thiamine diphosphate + Pyruvate => (S)-2-Acetolactate + H+ + Thiamine diphosphate | cytosol | - | k141_39_74 | -
L-aspartate oxidase (deaminating; oxaloacetate) | L-Aspartate + H2O + O2 => Hydrogen peroxide + H+ + Ammonia + Oxaloacetate | cytosol | - | k141_32_41 | -
Catalase  periplasm | 2 Hydrogen peroxide => 2 H2O + O2 | periplasm | - | k141_37_80 | -
CTP synthase (NH3) | ATP + Ammonia + UTP => ADP + CTP + H+ + Phosphate | cytosol | - | k141_6_188 | -
Cysteine lyase (nadph) | L-Cysteine + H+ + NADPH => L-Alanine + Hydrogen sulfide + NADP+ | cytosol | - | k141_30_15 | -
FGFT | N2-Formyl-N1-(5-phospho-D-ribosyl)glycinamide + 2 H+ + 5,6,7,8-Tetrahydrofolate => N1-(5-Phospho-D-ribosyl)glycinamide + H2O + 5,10-Methenyltetrahydrofolate | cytosol | - | k141_33_3 | -
Aldose 1 epimerase | D-Galactose <=> Alpha D galactose | cytosol | - | k141_46_67 | -
Galactokinase | Alpha D galactose + ATP => ADP + Alpha-D-Galactose 1-phosphate + H+ | cytosol | - | k141_4_12 | -
Glutamine synthetase | ATP + L-Glutamate + Ammonia => ADP + L-Glutamine + Phosphate | cytosol | - | k141_33_27 | -
Glutamyl tRNA synthetase | ATP + L-Glutamate + TRNA (Glu) => AMP + L-Glutamyl-tRNA(Glu) + Diphosphate | cytosol | - | k141_37_262 | -
Glycine oxidase | Glycine + H2O + O2 => Glyoxylate + Hydrogen peroxide + H+ + Ammonia | cytosol | - | k141_22_144 | -
Carboxylic acid dissociation | H+ + Bicarbonate <=> Carbonic acid | cytosol | - | none (spontaneous) | -
Histidinol dehydrogenase | L-Histidinol + NAD+ => 2 H+ + L-Histidinal + NADH | cytosol | - | k141_39_11 | -
Histidinal dehydrogenase | H2O + L-Histidinal + NAD+ => H+ + L-Histidine + NADH | cytosol | - | k141_39_11 | -
Hydroxymethylbilane synthase | H2O + 4 Porphobilinogen => 4 H+ + Hydroxymethylbilane + 4 Ammonia | cytosol | - | k141_6_94 | -
2C-methyl-D-erythritol 2,4 cyclodiphosphate dehydratase (FRDX) | 2-C-methyl-D-erythritol 2,4-cyclodiphosphate + 2 Reduced ferredoxin + H+ => 2 Oxidized ferredoxin + 1-hydroxy-2-methyl-2-(E)-butenyl 4-diphosphate + H2O | cytosol | - | k141_46_33 | -
NADH peroxidase | Hydrogen peroxide + H+ + NADH => 2 H2O + NAD+ | cytosol | 1.11.1.1 | k141_46_53 | -
Naphthoate synthase a | H+ + O-Succinylbenzoyl-CoA => 1,4-Dihydroxy-2-naphthoyl-CoA + H2O | cytosol | - | k141_8_243 | -
Naphthoate synthase b | 1,4-Dihydroxy-2-naphthoyl-CoA + H2O => CoA + 1,4-Dihydroxy-2-naphthoate + H+ | cytosol | - | - | -
Pyrodoxine-5-phosphate synthase a | NAD+ + O-Phospho-4-hydroxy-L-threonine => 2-Amino-3-oxo-4-phosphonooxybutyrate + H+ + NADH | cytosol | - | k141_39_248 | -
Pyrodoxine-5-phosphate synthase b | 2-Amino-3-oxo-4-phosphonooxybutyrate + H+ => 3-Amino-2-oxopropyl phosphate + CO2 | cytosol | - | - | -
Pyrodoxine-5-phosphate synthase c | 3-Amino-2-oxopropyl phosphate + 1-deoxy-D-xylulose 5-phosphate <=> 2 H2O + H+ + Pyridoxine 5'-phosphate + Phosphate | cytosol | - | k141_3_67 | -
Prenyl transferase | Farnesyl diphosphate + 4 Isopentenyl diphosphate => All-trans-Heptaprenyl diphosphate + 4 Diphosphate | cytosol | - | k141_39_128 | -
L-threonine deaminase | L-Threonine => 2-Oxobutanoate + H+ + Ammonia | cytosol | - | k141_22_2 | -
Tryptophan synthase | C'-(3-Indolyl)-glycerol 3-phosphate => Glyceraldehyde 3-phosphate + Indole | cytosol | - | k141_39_191 and k141_39_192 | -
Tryptophan synthase | Indole + L-Serine <=> H2O + L-Tryptophan | cytosol | - | k141_39_191 and k141_39_192 | -
Aromatic amino acid aminotransferase phenylalanine | Indolepyruvate + L-Phenylalanine <=> Phenylpyruvate + L-Tryptophan | cytosol | - | k141_37_374 | -
Aromatic amino acid aminotransferase phenylalanine | 4-Methyl-2-oxopentanoate + L-Phenylalanine <=> L-Leucine + Phenylpyruvate | cytosol | - | k141_37_374 | -
Aromatic amino acid aminotransferase tryptophan | 4-Methyl-2-oxopentanoate + L-Tryptophan <=> Indolepyruvate + L-Leucine | cytosol | - | k141_37_374 | -
Aromatic amino acid aminotransferase tryptophan | (S)-3-Methyl-2-oxopentanoate + L-Tryptophan <=> L-Isoleucine + Indolepyruvate | cytosol | - | k141_37_374 | -
Aromatic amino acid aminotransferase phenylalanine | (S)-3-Methyl-2-oxopentanoate + L-Phenylalanine <=> L-Isoleucine + Phenylpyruvate | cytosol | - | k141_37_374 | -
Aromatic amino acid aminotransferase tyrosine | (S)-3-Methyl-2-oxopentanoate + L-Tyrosine <=> 3-(4-Hydroxyphenyl)pyruvate + L-Isoleucine | cytosol | - | k141_37_374 | -
Aromatic amino acid aminotransferase tyrosine | 4-Methyl-2-oxopentanoate + L-Tyrosine <=> 3-(4-Hydroxyphenyl)pyruvate + L-Leucine | cytosol | - | k141_37_374 | -
Aromatic amino acid aminotransferase tyrosine | Phenylpyruvate + L-Tyrosine <=> 3-(4-Hydroxyphenyl)pyruvate + L-Phenylalanine | cytosol | - | k141_37_374 | -
Aromatic amino acid aminotransferase tyrosine | Indolepyruvate + L-Tyrosine <=> 3-(4-Hydroxyphenyl)pyruvate + L-Tryptophan | cytosol | - | k141_37_374 | -
L-phenylalanine oxidoreductase (decarboxylating) | O2 + L-Phenylalanine => CO2 + H2O + 2 Phenylacetamide | cytosol | - | - | -
Amidase | H2O + 2 Phenylacetamide => H+ + Ammonia + Phenylacetic acid | cytosol | - | k141_37_363 | -

Genes: k141_39_74, k141_22_120, k141_37_307, k141_37_363, k141_39_196, k141_32_41, k141_37_80, k141_6_188, k141_30_15, k141_33_3, k141_4_12, k141_46_67, k141_33_27, k141_37_262, k141_22_144, k141_39_11, k141_6_94, k141_46_33, k141_46_53, k141_8_243, k141_39_248, k141_3_67, k141_39_128, k141_22_2, k141_39_191, k141_39_192, k141_37_374